One subsystem of bin_38 (msysbio/microbetag), a genome-scale metabolic model of an organism or community that the file does not name: 3 reactions and 2 genes.
The model file names no subsystems; reactions are grouped by the subsystem or pathway that their identifiers have in BiGG, VMH, KEGG or MetaCyc, so a group may be only a fragment of its pathway.

1. sn-Glycerol-3-phosphate:NADP+ 2-oxidoreductase, EC 1.1.1.94
   NADP + Glycerol-3-phosphate ⇌ NADPH + H+ + Glycerone-phosphate  (cytosol)
   Genes: bin_38.peg.1595

2. sn-Glycerol-3-phosphate:NAD+ 2-oxidoreductase, EC 1.1.1.8, 1.1.1.94
   NAD + Glycerol-3-phosphate ⇌ NADH + H+ + Glycerone-phosphate  (cytosol)
   Genes: bin_38.peg.1595

3. CTP:sn-glycerol-3-phosphate cytidylyltransferase, EC 2.7.7.39
   CTP + Glycerol-3-phosphate → PPi + CDPglycerol  (cytosol)
   Genes: bin_38.peg.3131

Subsystem: Glycerophospholipid metabolism